KBase model GCF_000283575.1: D-Glutamine and D-glutamate metabolism
Organism: Oscillibacter valericigenes Sjm18-20
3 reactions and 3 genes.
The model file names no subsystems; reactions are grouped by the subsystem or pathway that their identifiers have in BiGG, VMH, KEGG or MetaCyc, so a group may be only a fragment of its pathway.

1. UDP-N-acetylmuramate:L-alanine ligase (ADP-forming), EC 6.3.2.8
   ATP + L-Alanine + UDP-MurNAc -> ADP + Phosphate + H+ + UDP-N-acetylmuramoyl-L-alanine  (cytosol)
   Genes: OBV_RS08215

2. UDP-N-acetylmuramoyl-L-alanine:D-glutamate ligase(ADP-forming), EC 6.3.2.9
   ATP + D-Glutamate + UDP-N-acetylmuramoyl-L-alanine -> ADP + Phosphate + H+ + UDP-N-acetylmuramoyl-L-alanyl-D-glutamate  (cytosol)
   Genes: OBV_RS10155

3. glutamate racemase, EC 5.1.1.3
   L-Glutamate <-> D-Glutamate  (cytosol)
   Genes: OBV_RS18390

Genes: OBV_RS08215, OBV_RS10155, OBV_RS18390